Organism: Homo sapiens
Category: Metabolic

Summary
A triglyceride (TG, triacylglycerol, TAG, or triacylglyceride) is an ester derived from glycerol and three fatty acids. Triglycerides are the main constituents of body fat in humans and other animals, as well as vegetable fat. They are also present in the blood to enable the bidirectional transference of adipose fat and blood glucose from the liver, and are a major component of human skin oils. (Wikipedia) De novo biosynthesis of triglycerides is also known as the phosphatidic acid pathway, and it is mainly associated with the liver and adipose tissue. All membrane-localized enzymes are coloured dark green in the image. First, dihydroxyacetone phosphate (or glycerone phosphate) from glycolysis is used by the cytosolic enzyme glycerol-3-phosphate dehydrogenase [NAD(+)] to synthesize sn-glycerol 3-phosphate. Second, the mitochondrial outer membrane enzyme glycerol-3-phosphate acyltransferase esterifies an acyl-group to the sn-1 position of sn-glycerol 3-phosphate to form 1-acyl-sn-glycerol 3-phosphate (lysophosphatidic acid or LPA). The next three steps are localized to the endoplasmic reticulum membrane. The enzyme 1-acyl-sn-glycerol-3-phosphate acyltransferase converts LPA into phosphatidic acid (1,2-diacyl-sn-glycerol 3-phosphate) by esterifying an acyl-group to the sn-2 position of the glycerol backbone. Next, magnesium-dependent phosphatidate phosphatase catalyzes the conversion of phosphatidic acid into diacylglycerol. Last, the enzyme diacylglycerol O-acyltransferase synthesizes triacylglycerol from diacylglycerol and a fatty acyl-CoA.

Reactions
1. NADH + Dihydroxyacetone phosphate + Hydrogen Ion => NAD + Glycerol 3-phosphate; enzyme: Glycerol-3-phosphate dehydrogenase [NAD(+)], cytoplasmic (GPD1)
2. Meadoyl-CoA + Glycerol 3-phosphate => Coenzyme A + LPA(20:3(5Z,8Z,11Z)/0:0); enzyme: Glycerol-3-phosphate acyltransferase 1, mitochondrial (GPAM)
3. Docosahexaenoyl-CoA + LPA(20:3(5Z,8Z,11Z)/0:0) => Coenzyme A + PA(20:3(5Z,8Z,11Z)/22:6(4Z,7Z,10Z,13Z,16Z,19Z)); enzyme: 1-acyl-sn-glycerol-3-phosphate acyltransferase alpha (AGPAT1)
4. PA(20:3(5Z,8Z,11Z)/22:6(4Z,7Z,10Z,13Z,16Z,19Z)) + Water => DG(20:3(5Z,8Z,11Z)/22:6(4Z,7Z,10Z,13Z,16Z,19Z)/0:0) + Phosphate; enzyme: Phosphatidate phosphatase LPIN1 (LPIN1)
5. DG(20:3(5Z,8Z,11Z)/22:6(4Z,7Z,10Z,13Z,16Z,19Z)/0:0) + Eicosapentaenoyl-CoA => Coenzyme A + TG(20:3(5Z,8Z,11Z)/22:6(4Z,7Z,10Z,13Z,16Z,19Z)/20:5(5Z,8Z,11Z,14Z,17Z)); enzyme: Diacylglycerol O-acyltransferase 1 (DGAT1)

Linked pathways
Glycolysis via Dihydroxyacetone phosphate

Proteins
Glycerol-3-phosphate acyltransferase 1, mitochondrial (GPAM, Q9HCL2); Glycerol-3-phosphate dehydrogenase [NAD(+)], cytoplasmic (GPD1, P21695); 1-acyl-sn-glycerol-3-phosphate acyltransferase alpha (AGPAT1, Q99943); Diacylglycerol O-acyltransferase 1 (DGAT1, O75907); Phosphatidate phosphatase LPIN1 (LPIN1, Q14693)

Metabolites
Coenzyme A; DG(20:3(5Z,8Z,11Z)/22:6(4Z,7Z,10Z,13Z,16Z,19Z)/0:0); Dihydroxyacetone phosphate; Docosahexaenoyl-CoA; Eicosapentaenoyl-CoA; Glycerol 3-phosphate; Hydrogen Ion; LPA(20:3(5Z,8Z,11Z)/0:0); Meadoyl-CoA; NAD; NADH; PA(20:3(5Z,8Z,11Z)/22:6(4Z,7Z,10Z,13Z,16Z,19Z)); Phosphate; TG(20:3(5Z,8Z,11Z)/22:6(4Z,7Z,10Z,13Z,16Z,19Z)/20:5(5Z,8Z,11Z,14Z,17Z)); Water

References
PMID 18238778, PMID 21873652, PMID 16214399, PMID 8944226, PMID 24549054, PMID 7772607, PMID 14702039, PMID 17974005

Pathway: De Novo Triacylglycerol Biosynthesis TG(20:3(5Z,8Z,11Z)/22:6(4Z,7Z,10Z,13Z,16Z,19Z)/20:5(5Z,8Z,11Z,14Z,17Z)) (SMP0023396, PW024271)